One subsystem of community_model_Steady_com (Aruldoss-Immanuel/Community_model), a genome-scale metabolic model of Lactiplantibacillus plantarum WCFS1: 14 reactions and 27 genes.
The model file names no subsystems; reactions are grouped by the subsystem or pathway that their identifiers have in BiGG, VMH, KEGG or MetaCyc, so a group may be only a fragment of its pathway.

1. Sulfate adenyltransferase, EC 2.7.7.4
   ATP + GTP + H2O + Sulfate → Adenosine 5-phosphosulfate + GDP + Phosphate + Diphosphate  (cytosol)
   Genes: b2752 and b2751

2. Adenylyl-sulfate kinase, EC 2.7.1.25
   Adenosine 5-phosphosulfate + ATP → ADP + H+ + 3-Phosphoadenylyl sulfate  (cytosol)
   Genes: b2750

3. Phosphoadenylyl-sulfate reductase (thioredoxin), EC 1.8.4.8
   3-Phosphoadenylyl sulfate + Reduced thioredoxin → 2 H+ + Adenosine 3,5-bisphosphate + Sulfite + Oxidized thioredoxin  (cytosol)
   Genes: (b2582 and b2762) or (b3781 and b2762)

4. 3',5'-bisphosphate nucleotidase, EC 3.1.3.7, 3.1.3.97
   H2O + Adenosine 3,5-bisphosphate → AMP + Phosphate  (cytosol)
   Genes: b4214

5. Sulfite reductase (NADPH2), EC 1.8.1.2
   5 H+ + 3 Nicotinamide adenine dinucleotide phosphate - reduced + Sulfite → 3 H2O + Hydrogen sulfide + 3 Nicotinamide adenine dinucleotide phosphate  (cytosol)
   Genes: b2764 and b2763

6. Cysteine synthase, EC 2.5.1.47, 2.5.1.65
   O-Acetyl-L-serine + Hydrogen sulfide → Acetate + L-Cysteine + H+  (cytosol)
   Genes: b2421 or b2414

7. Cysteine Desulfhydrase, EC 4.4.1.28, 4.4.1.8, 4.4.1.1
   L-Cysteine + H2O → Hydrogen sulfide + Ammonium + Pyruvate  (cytosol)
   Genes: b3008 or b3708

8. Cysteine transaminase, EC 2.6.1.3, 2.6.1.1
   2-Oxoglutarate + L-Cysteine → L-Glutamate + Mercaptopyruvate  (cytosol)
   Genes: b0928

9. 3-mercaptopyruvate sulfurtransferase, EC 2.8.1.2
   Hydrogen cyanide + Mercaptopyruvate → H+ + Pyruvate + Thiocyanate  (cytosol)
   Genes: b2521

10. Phosphoadenylyl-sulfate reductase (glutaredoxin), EC 1.8.4.8
   Glutaredoxin (reduced) + 3-Phosphoadenylyl sulfate → Glutaredoxin (oxidized) + 2 H+ + Adenosine 3,5-bisphosphate + Sulfite  (cytosol)
   Genes: (b3610 and b2762) or (b0849 and b2762) or (b1064 and b2762) or (b1654 and b2762)

11. Serine O-acetyltransferase, EC 2.3.1.30
   Acetyl-CoA + L-Serine ⇌ O-Acetyl-L-serine + Coenzyme A  (cytosol)
   Genes: b3607

12. Alanyl aminopeptidase (cys-gly), EC 3.4.11.2, 3.4.13.18, 3.4.11.23, 3.4.11.1, 3.4.13.-
   Cys-Gly + H2O → L-Cysteine + Glycine  (cytosol)
   Genes: b0932 or b4260 or b2523 or b0237

13. L-cysteine sulfinic acid desulfurase, EC 4.1.1.12, 4.4.1.1
   3-Sulfino-L-alanine + 2 H+ → L-Alanine + Sulfur dioxide  (cytosol)
   Genes: b2810 or b1680

14. D-cysteine desulfhydrase, EC 4.4.1.15
   D-Cysteine + H2O → Hydrogen sulfide + Ammonium + Pyruvate  (cytosol)
   Genes: b1919

Genes: b3008, b3708, b2752, b2751, b3607, b2421, b2414, b4214, b2582, b2762, b3781, b2764, b2763, b2750, b2521, b0932, b4260, b2523, b0237, b3610, b0849, b1064, b1654, b2810, b1680, b1919, b0928

Subsystem: Cysteine Metabolism